Pathway: Biosynthesis of various plant secondary metabolites - Clostridium sp. SY8519
KEGG pathway cls00999
Organism: Clostridium sp. SY8519 (Prokaryotes > Bacteria > Clostridia > Clostridium)
Derived from the reference map by orthology, which does not show that the pathway is active here.
Only part of this genome's gene assignments is listed here.
Class: Metabolism > Biosynthesis of other secondary metabolites

Reactions
L-Methionine => S-Adenosyl-L-methionine. Orthophosphate + Diphosphate + S-Adenosyl-L-methionine <=> ATP + L-Methionine + H2O (R00177, EC 2.5.1.6). Catalysed by S-adenosylmethionine synthetase: MetK (CXIVA_11730).
